One subsystem of AGORA2 Lactobacillus acidipiscis KCTC 13900, a genome-scale metabolic model of Lactobacillus acidipiscis KCTC 13900, version 2.01: 7 reactions and 7 genes.
Reactions are grouped by the subsystem they have in other AGORA2 strains.

1. D-Fructose 1-Phosphate D-Glyceraldehyde-3-Phosphate-Lyase, EC 4.1.2.13
   D-Fructose 1-phosphate ⇌ Dihydroxyacetone phosphate + D-Glyceraldehyde  (cytoplasm)
   Genes: GSS_RS07700
   Rhea 30854; KEGG R02568; MetaNetX MNXR99460

2. Alpha-galactosidase (EC 3.2.1.22)
   Water + mannotriose (beta-1,4) ⇌ D-Galactose + Melibiose  (cytoplasm)
   Genes: GSS_RS05955
   MetaNetX MNXR79744

3. Phosphomannomutase, EC 5.4.2.8
   D-Mannose 1-phosphate ⇌ D-Mannose 6-phosphate  (cytoplasm)
   Genes: GSS_RS07505
   Rhea 11143; KEGG R01818; MetaNetX MNXR101729

4. Mannose-6-Phosphate Isomerase, EC 5.3.1.8
   D-Mannose 6-phosphate ⇌ D-Fructose 6-phosphate  (cytoplasm)
   Genes: GSS_RS10555
   KEGG R01819; MetaNetX MNXR101382

5. D-Fructose-6-phosphate D-erythrose-4-phosphate-lyase, EC 4.1.2.22
   D-Fructose 6-phosphate + hydrogenphosphate → Acetyl phosphate + D-Erythrose 4-phosphate + Water  (cytoplasm)
   Genes: GSS_RS06375
   MetaNetX MNXR84793

6. D-Sorbitol Dehydrogenase (D-Fructose Producing), EC 1.1.1.14, 1.1.1.15
   Nicotinamide adenine dinucleotide + D-glucitol → D-Fructose + proton + Nicotinamide adenine dinucleotide - reduced  (cytoplasm)
   Genes: GSS_RS08995
   KEGG R00875; MetaNetX MNXR104283

7. Hexokinase (D-Fructose:ATP), EC 2.7.1.1, 2.7.1.4
   ATP + D-Fructose → ADP + D-Fructose 6-phosphate + proton  (cytoplasm)
   Genes: GSS_RS10080
   KEGG R00867; MetaNetX MNXR100614

Subsystem: Fructose and mannose metabolism